Pathway: Biosynthesis of cofactors - Wolbachia endosymbiont of Zygogramma bicolorata
KEGG pathway wenz01240
Organism: Wolbachia endosymbiont of Zygogramma bicolorata (Prokaryotes > Bacteria > Alphaproteobacteria > Wolbachia)
Genes are placed on KEGG's reference pathway by orthology. The organism may not use every step.
Only part of this genome's gene assignments is listed here.
Class: Pathway map

[Adenine ribonucleotide biosynthesis, IMP => ADP,ATP (module M00049, complete in this genome)]
(1) IMP => N6-(1,2-Dicarboxyethyl)-AMP. Reaction R01135.
(2) N6-(1,2-Dicarboxyethyl)-AMP => AMP. N6-(1,2-Dicarboxyethyl)-AMP <=> Fumarate + AMP (R01083, EC 4.3.2.2). Catalysed by adenylosuccinate lyase: purB (WKH12_05135).
(3) AMP => ADP. Reaction R00127 or R00333.
(4) ADP => ATP. ATP + NDP <=> ADP + Nucleoside triphosphate (R00331, EC 2.7.4.6). Catalysed by nucleoside-diphosphate kinase: ndk (WKH12_03305).

[Heme biosynthesis, plants and bacteria, glutamate => heme (module M00121, partly present)]
(1) L-Glutamate => L-Glutamyl-tRNA(Glu). tRNA(Glu) + L-Glutamate + ATP <=> L-Glutamyl-tRNA(Glu) + Diphosphate + AMP (R05578, EC 6.1.1.17). Catalysed by glutamyl-tRNA synthetase: gltX (WKH12_06150), gltX (WKH12_06220).
(2) L-Glutamyl-tRNA(Glu) => (S)-4-Amino-5-oxopentanoate. Reaction R04109.
(3) (S)-4-Amino-5-oxopentanoate => 5-Aminolevulinate. Reaction R02272.
(4) 5-Aminolevulinate => Porphobilinogen. 2 5-Aminolevulinate <=> Porphobilinogen + 2 H2O (R00036, EC 4.2.1.24). Catalysed by porphobilinogen synthase: hemB (WKH12_01095).
(5) Porphobilinogen => Hydroxymethylbilane. 4 Porphobilinogen + H2O <=> Hydroxymethylbilane + 4 Ammonia (R00084, EC 2.5.1.61). Catalysed by hydroxymethylbilane synthase: hemC (WKH12_06385).
(6) Hydroxymethylbilane => Uroporphyrinogen III. Reaction R03165.
(7) Uroporphyrinogen III => Coproporphyrinogen III. Uroporphyrinogen III <=> Coproporphyrinogen III + 4 CO2 (R03197, EC 4.1.1.37). Catalysed by uroporphyrinogen decarboxylase: hemE (WKH12_03690).
(8) Coproporphyrinogen III => Protoporphyrinogen IX. Coproporphyrinogen III + Oxygen <=> Protoporphyrinogen IX + 2 CO2 + 2 H2O (R03220, EC 1.3.3.3). Catalysed by coproporphyrinogen III oxidase: hemF (WKH12_05060).
(9) Protoporphyrinogen IX => Protoporphyrin. Reaction R03222 or R09489 or R12605.
(10) Protoporphyrin => Heme. Reaction R00310.

[Pyrimidine ribonucleotide biosynthesis, UMP => UDP/UTP,CDP/CTP (module M00052, partly present)]
(1) UMP <=> UDP. ATP + UMP <=> ADP + UDP (R00158, EC 2.7.4.22). Catalysed by uridylate kinase: pyrH (WKH12_00715).
(2) UDP <=> UTP. ATP + UDP <=> ADP + UTP (R00156, EC 2.7.4.6). Catalysed by nucleoside-diphosphate kinase: ndk.
(3) UTP => CTP. Reaction R00571 or R00573.
(4) CTP <=> CDP. ATP + CDP <=> ADP + CTP (R00570, EC 2.7.4.6). Catalysed by nucleoside-diphosphate kinase: ndk.

[Further reactions]
  Malonyl-[acp] methyl ester => 3-Ketoglutaryl-[acp] methyl ester. Malonyl-[acp] methyl ester + Malonyl-[acyl-carrier protein] <=> 3-Ketoglutaryl-[acp] methyl ester + CO2 + Acyl-carrier protein (R10115, EC 2.3.1.179). Catalysed by 3-oxoacyl-[acyl-carrier-protein] synthase II: fabF (WKH12_03140).
  Glutaryl-[acp] methyl ester => 3-Ketopimeloyl-[acp] methyl ester. Glutaryl-[acp] methyl ester + Malonyl-[acyl-carrier protein] <=> 3-Ketopimeloyl-[acp] methyl ester + CO2 + Acyl-carrier protein (R10119, EC 2.3.1.179). Catalysed by 3-oxoacyl-[acyl-carrier-protein] synthase II: fabF.
  2-Polyprenyl-6-methoxyphenol => 2-Methoxy-6-all-trans-polyprenyl-1,4-benzoquinol. 2-Polyprenyl-6-methoxyphenol + Oxygen <=> 2-Methoxy-6-all-trans-polyprenyl-1,4-benzoquinol + H2O (R12658, EC 1.14.13.-). Catalysed by 2-octaprenyl-6-methoxyphenol hydroxylase: ubiH (WKH12_00850).
  Glycine => 5-Aminolevulinate. Succinyl-CoA + Glycine <=> 5-Aminolevulinate + CoA + CO2 (R00830, EC 2.3.1.37). Catalysed by 5-aminolevulinate synthase: hemA (WKH12_01970).
  Pyridoxine phosphate => Pyridoxal phosphate. Pyridoxine phosphate + Oxygen <=> Hydrogen peroxide + Pyridoxal phosphate (R00278, EC 1.4.3.5). Catalysed by pyridoxamine 5'-phosphate oxidase: pdxH (WKH12_05270).
  Pantetheine 4'-phosphate => Dephospho-CoA. ATP + Pantetheine 4'-phosphate <=> Diphosphate + Dephospho-CoA (R03035, EC 2.7.7.3). Catalysed by pantetheine-phosphate adenylyltransferase: coaD (WKH12_00740).
  L-Glutamine => Carbamoyl phosphate. 2 ATP + L-Glutamine + HCO3- + H2O <=> 2 ADP + Orthophosphate + L-Glutamate + Carbamoyl phosphate (R00575, EC 6.3.5.5). Catalysed by carbamoyl-phosphate synthase large subunit: carB (WKH12_03815); carbamoyl-phosphate synthase small subunit: carA (WKH12_06415).
  Orotate + 5-Phospho-alpha-D-ribose 1-diphosphate => Orotidine 5'-phosphate. Orotidine 5'-phosphate + Diphosphate <=> Orotate + 5-Phospho-alpha-D-ribose 1-diphosphate (R01870, EC 2.4.2.10). Catalysed by orotate phosphoribosyltransferase: pyrE (WKH12_00865).
  Orotidine 5'-phosphate => UMP. Orotidine 5'-phosphate <=> UMP + CO2 (R00965, EC 4.1.1.23). Catalysed by orotidine-5'-phosphate decarboxylase: pyrF (WKH12_00765).
  5,10-Methylenetetrahydrofolate <=> 5,10-Methenyltetrahydrofolate. 5,10-Methylenetetrahydrofolate + NADP+ <=> 5,10-Methenyltetrahydrofolate + NADPH (R01220, EC 1.5.1.5). Catalysed by methylenetetrahydrofolate dehydrogenase (NADP+) / methenyltetrahydrofolate cyclohydrolase: folD (WKH12_03855).
  5,10-Methenyltetrahydrofolate <=> 10-Formyltetrahydrofolate. 5,10-Methenyltetrahydrofolate + H2O <=> 10-Formyltetrahydrofolate + H+ (R01655, EC 3.5.4.9). Catalysed by methylenetetrahydrofolate dehydrogenase (NADP+) / methenyltetrahydrofolate cyclohydrolase: folD.
  L-Glutamate => gamma-L-Glutamyl-L-cysteine. ATP + L-Glutamate + L-Cysteine <=> ADP + Orthophosphate + gamma-L-Glutamyl-L-cysteine (R00894, EC 6.3.2.2). Catalysed by glutamate---cysteine ligase: gshA (WKH12_03285).
  Enzyme N6-(dihydrolipoyl)lysine <=> Enzyme N6-(lipoyl)lysine. Enzyme N6-(dihydrolipoyl)lysine + NAD+ <=> Enzyme N6-(lipoyl)lysine + NADH + H+ (R07618, EC 1.8.1.4). Catalysed by dihydrolipoyl dehydrogenase: lpdA (WKH12_01220), lpdA (WKH12_01560).
  L-Methionine => S-Adenosyl-L-methionine. Orthophosphate + Diphosphate + S-Adenosyl-L-methionine <=> ATP + L-Methionine + H2O (R00177, EC 2.5.1.6). Catalysed by S-adenosylmethionine synthetase: metK (WKH12_01620).

[Modules complete in this genome]
  Adenine ribonucleotide biosynthesis, IMP => ADP,ATP (M00049)
